Lactobacillus parabuchneri strain FAM21823 (Tjmoutinho/Lactobacillus): Galactose metabolism
Organism: Lentilactobacillus parabuchneri
16 reactions and 12 genes.
The model file names no subsystems; reactions are grouped by the subsystem or pathway that their identifiers have in BiGG, VMH, KEGG or MetaCyc, so a group may be only a fragment of its pathway.

- D-Galactonate → H2O + 2-Dehydro-3-deoxy-D-galactonate in the cytosol. D-Galactonate hydro-lyase (EC 4.2.1.6), encoded by 152331_._17_._peg_._938 or 152331_._17_._peg_._938.
- ATP + 2-Dehydro-3-deoxy-D-galactonate ⇌ ADP + H+ + 2-Dehydro-3-deoxy-D-galactonate 6-phosphate in the cytosol. ATP:2-dehydro-3-deoxy-galactonokinase (EC 2.7.1.178, 2.7.1.58), encoded by 152331_._17_._peg_._937.
- UDP-glucose ⇌ UDP-galactose in the cytosol. UDPglucose 4-epimerase (EC 5.1.3.2), encoded by 152331_._17_._peg_._1973.
- UTP + D-Galactose 1-phosphate ⇌ PPi + UDP-galactose in the cytosol. UTP:alpha-D-galactose-1-phosphate uridylyltransferase (EC 2.7.7.10), encoded by 152331_._17_._peg_._129 or 152331_._17_._peg_._1974.
- 6-Phospho-D-galactose ⇌ D-Tagatose 6-phosphate in the cytosol. D-Galactose 6-phosphate ketol-isomerase (EC 5.3.1.26), encoded by 152331_._17_._peg_._1316.
- UTP + D-Tagatose 6-phosphate ⇌ UDP + H+ + D-Tagatose 1,6-biphosphate in the cytosol. UTP:D-Tagatose 6-phosphate 1-phosphotransferase (EC 2.7.1.11), encoded by 152331_._17_._peg_._1687 or 152331_._17_._peg_._2096.
- CTP + D-Tagatose 6-phosphate ⇌ H+ + CDP + D-Tagatose 1,6-biphosphate in the cytosol. CTP:D-Tagatose 6-phosphate 1-phosphotransferase (EC 2.7.1.11), encoded by 152331_._17_._peg_._1687 or 152331_._17_._peg_._2096.
- ATP + D-Tagatose 6-phosphate ⇌ ADP + H+ + D-Tagatose 1,6-biphosphate in the cytosol. ATP:D-tagatose-6-phosphate 1-phosphotransferase (EC 2.7.1.11, 2.7.1.144, 2.7.1.56), encoded by (152331_._17_._peg_._1687 or 152331_._17_._peg_._2096) or 152331_._17_._peg_._1972.
- ITP + D-Tagatose 6-phosphate ⇌ H+ + IDP + D-Tagatose 1,6-biphosphate in the cytosol. ITP:D-Tagatose 6-phosphate 1-phosphotransferase (EC 2.7.1.11), encoded by 152331_._17_._peg_._1687 or 152331_._17_._peg_._2096.
- D-Tagatose 1,6-biphosphate ⇌ Glycerone-phosphate + Glyceraldehyde3-phosphate in the cytosol. D-tagatose 1,6-bisphosphate D-glyceraldehyde-3-phosphate-lyase (glycerone-phosphate-forming) (EC 4.1.2.40), encoded by 152331_._17_._peg_._1686.
- H2O + Stachyose → Galactose + Melitose in the cytosol. a-galactosidase (stachyose) (EC 3.2.1.22), encoded by 152331_._17_._peg_._758.
- H2O + Melibiose ⇌ D-Glucose + Galactose in the cytosol. melibiose galactohydrolase (EC 3.2.1.22), encoded by 152331_._17_._peg_._758.
- ATP + Galactose ⇌ ADP + H+ + D-Galactose 1-phosphate in the cytosol. ATP:D-galactose 1-phosphotransferase (EC 2.7.1.6), encoded by 152331_._17_._peg_._1972.
- H2O + Melitose → Sucrose + Galactose in the cytosol. Raffinose galactohydrolase (EC 3.2.1.22), encoded by 152331_._17_._peg_._758.
- H2O + Sucrose → D-Glucose + D-Fructose in the cytosol. sucrose glucohydrolase (EC 3.2.1.10, 3.2.1.20, 3.2.1.48), encoded by 152331_._17_._peg_._1596.
- H2O + Manninotriose → Galactose + Melibiose in the cytosol. rxn03838 (EC 3.2.1.22), encoded by 152331_._17_._peg_._758.

Genes: 152331_._17_._peg_._1687, 152331_._17_._peg_._2096, 152331_._17_._peg_._1972, 152331_._17_._peg_._938, 152331_._17_._peg_._1973, 152331_._17_._peg_._937, 152331_._17_._peg_._1686, 152331_._17_._peg_._1596, 152331_._17_._peg_._1316, 152331_._17_._peg_._758, 152331_._17_._peg_._129, 152331_._17_._peg_._1974